TRUNC_100 (petemeng/metagenomics-best-practices): dipicolinate biosynthesis
Organism: an organism or community that the file does not name
3 reactions and 3 genes.

1. ATP:L-aspartate 4-phosphotransferase, EC 2.7.2.4
   ATP + L-Aspartate <-> ADP + 4-Phospho-L-aspartate  (cytosol)
   Genes: TRUNC_100__k141_13204_24

2. L-Aspartate-4-semialdehyde:NADP+ oxidoreductase (phosphorylating), EC 1.2.1.11
   Phosphate + NADP + L-Aspartate4-semialdehyde <-> H+ + NADPH + 4-Phospho-L-aspartate  (cytosol)
   Genes: TRUNC_100__k141_21507_21

3. L-Aspartate-4-semialdehyde hydro-lyase (adding pyruvate and cyclizing), EC 4.3.3.7
   Pyruvate + L-Aspartate4-semialdehyde -> H+ + H2O + (2S,4S)-4-Hydroxy-2,3,4,5-tetrahydrodipicolinate  (cytosol)
   Genes: TRUNC_100__k141_3299_59

Genes: TRUNC_100__k141_13204_24, TRUNC_100__k141_21507_21, TRUNC_100__k141_3299_59